Organism: Mus musculus
Category: Metabolic
Propagated by homology from PW034830

## Description
A triglyceride (TG, triacylglycerol, TAG, or triacylglyceride) is an ester derived from glycerol and three fatty acids. Triglycerides are the main constituents of body fat in humans and other animals, as well as vegetable fat. They are also present in the blood to enable the bidirectional transference of adipose fat and blood glucose from the liver, and are a major component of human skin oils. (Wikipedia) De novo biosynthesis of triglycerides is also known as the phosphatidic acid pathway, and it is mainly associated with the liver and adipose tissue. All membrane-localized enzymes are coloured dark green in the image. First, dihydroxyacetone phosphate (or glycerone phosphate) from glycolysis is used by the cytosolic enzyme glycerol-3-phosphate dehydrogenase [NAD(+)] to synthesize sn-glycerol 3-phosphate. Second, the mitochondrial outer membrane enzyme glycerol-3-phosphate acyltransferase esterifies an acyl-group to the sn-1 position of sn-glycerol 3-phosphate to form 1-acyl-sn-glycerol 3-phosphate (lysophosphatidic acid or LPA). The next three steps are localized to the endoplasmic reticulum membrane. The enzyme 1-acyl-sn-glycerol-3-phosphate acyltransferase converts LPA into phosphatidic acid (1,2-diacyl-sn-glycerol 3-phosphate) by esterifying an acyl-group to the sn-2 position of the glycerol backbone. Next, magnesium-dependent phosphatidate phosphatase catalyzes the conversion of phosphatidic acid into diacylglycerol. Last, the enzyme diacylglycerol O-acyltransferase synthesizes triacylglycerol from diacylglycerol and a fatty acyl-CoA.

## Proteins
Glycerol-3-phosphate dehydrogenase [NAD(+)], cytoplasmic (Gpd1, P13707); Glycerol-3-phosphate dehydrogenase [NAD(+)], cytoplasmic (Gpd1, Q5DTS5); Glycerol-3-phosphate acyltransferase; 1-acyl-sn-glycerol-3-phosphate acyltransferase

## Genes in the diagram
Gpam, Agpat1, Lpin1, Dgat1

## Metabolites
Anteisotridecanoyl-CoA; Coenzyme A; DG(20:0/a-13:0/0:0); Dihydroxyacetone phosphate; Eicosanoyl-CoA; Glycerol 3-phosphate; Hydrogen Ion; LysoPA(20:0/0:0); NAD; NADH; PA(20:0/a-13:0); Phosphate; Tetradecanoyl-CoA ; TG(20:0/a-13:0/14:0); Water

## Reactions among these elements
1. Dihydroxyacetone phosphate + NADH => Glycerol 3-phosphate + NAD; catalyst: Glycerol-3-phosphate dehydrogenase [NAD(+)], cytoplasmic (Gpd1)
2. Eicosanoyl-CoA + Glycerol 3-phosphate => Coenzyme A + LysoPA(20:0/0:0); catalyst: Glycerol-3-phosphate acyltransferase (Gpam)
3. LysoPA(20:0/0:0) + Anteisotridecanoyl-CoA => Coenzyme A + PA(20:0/a-13:0); catalyst: 1-Acyl-sn-glycerol-3-phosphate acyltransferase (Agpat2)
4. PA(20:0/a-13:0) + Water => DG(20:0/a-13:0/0:0) + Phosphate; catalyst: Phosphatidate phosphatase (Lpin1)
5. DG(20:0/a-13:0/0:0) + Tetradecanoyl-CoA  => TG(20:0/a-13:0/14:0) + Coenzyme A; catalyst: Diacylglycerol O-acyltransferase

Pathway: De Novo Triacylglycerol Biosynthesis TG(20:0/a-13:0/14:0) (PW142260)